A KEGG organism pathway
Organism: Sinorhizobium prairiense (Prokaryotes > Bacteria > Alphaproteobacteria > Sinorhizobium)
Derived from the reference map by orthology, which does not show that the pathway is active here.
Only part of this genome's gene assignments is listed here. (part 4 of 4)

## Further reactions
- Tetrahydrofolate <=> 5,10-Methenyltetrahydrofolate. 5'-Phosphoribosylglycinamide + 5,10-Methenyltetrahydrofolate + H2O <=> 5'-Phosphoribosyl-N-formylglycinamide + Tetrahydrofolate (R04326, EC 2.1.2.2). Catalysed by phosphoribosylglycinamide formyltransferase 1: purN.
- Adenosine <=> Adenine. Adenosine + Orthophosphate <=> Adenine + alpha-D-Ribose 1-phosphate (R01561, EC 2.4.2.1). Catalysed by purine-nucleoside phosphorylase: N0Q91_17275.
- ATP <=> AMP. ATP + H2O <=> AMP + Diphosphate (R00087, EC 3.6.1.9). Catalysed by nucleoside triphosphate diphosphatase: mazG.
- dATP <=> dADP. dATP + Pyruvate <=> dADP + Phosphoenolpyruvate (R01138, EC 2.7.1.40). Catalysed by pyruvate kinase: pyk.
- dAMP <=> Deoxyadenosine. dAMP + H2O <=> Deoxyadenosine + Orthophosphate (R02088, EC 3.1.3.5). Catalysed by 5'/3'-nucleotidase: surE.
- Deoxyadenosine <=> Adenine. Deoxyadenosine + Orthophosphate <=> Adenine + 2-Deoxy-D-ribose 1-phosphate (R02557, EC 2.4.2.1). Catalysed by purine-nucleoside phosphorylase: N0Q91_17275.
- Cob(I)yrinate a,c diamide <=> Adenosyl cobyrinate a,c diamide. Cob(I)yrinate a,c diamide + ATP <=> Adenosyl cobyrinate a,c diamide + Triphosphate (R05220, EC 2.5.1.17). Catalysed by cob(I)alamin adenosyltransferase: cobO.
- Hypoxanthine <=> Deoxyinosine. Deoxyinosine + Orthophosphate <=> Hypoxanthine + 2-Deoxy-D-ribose 1-phosphate (R02748, EC 2.4.2.1). Catalysed by purine-nucleoside phosphorylase: N0Q91_17275.
- IMP <=> Hypoxanthine. IMP + Diphosphate <=> Hypoxanthine + 5-Phospho-alpha-D-ribose 1-diphosphate (R01132, EC 2.4.2.8). Catalysed by hypoxanthine phosphoribosyltransferase: hpt.
- (S)-2-Methylbutanoyl-CoA <=> [Dihydrolipoyllysine-residue (2-methylpropanoyl)transferase] S-(2-methylbutanoyl)dihydrolipoyllysine. (S)-2-Methylbutanoyl-CoA + Enzyme N6-(dihydrolipoyl)lysine <=> CoA + [Dihydrolipoyllysine-residue (2-methylpropanoyl)transferase] S-(2-methylbutanoyl)dihydrolipoyllysine (R03174, EC 2.3.1.168). Catalysed by 2-oxoisovalerate dehydrogenase E2 component (dihydrolipoyl transacylase): N0Q91_02930.
- CTP <=> CMP. CTP + H2O <=> CMP + Diphosphate (R00515, EC 3.6.1.9). Catalysed by nucleoside triphosphate diphosphatase: mazG.
- CMP <=> Cytidine. CMP + H2O <=> Cytidine + Orthophosphate (R00511, EC 3.1.3.5). Catalysed by 5'/3'-nucleotidase: surE.
- Cytidine <=> Uridine. Cytidine + H2O <=> Uridine + Ammonia (R01878, EC 3.5.4.5). Catalysed by cytidine deaminase: N0Q91_17280.
- CDP <=> CMP. ATP + CMP <=> ADP + CDP (R00512, EC 2.7.4.25). Catalysed by CMP/dCMP kinase: cmk (N0Q91_16685).
- D-Lysine <=> 6-Amino-2-oxohexanoate. D-Lysine + 2-Oxo acid <=> 6-Amino-2-oxohexanoate + D-Amino acid (R02851, EC 2.6.1.21). Catalysed by D-alanine transaminase: N0Q91_21315.
- N-Acetyl-D-glucosamine <=> N-Acetyl-alpha-D-glucosamine 1-phosphate. N-Acetyl-D-glucosamine + ATP <=> N-Acetyl-alpha-D-glucosamine 1-phosphate + ADP (R08968, EC 2.7.1.162, 2.7.1.-). Catalysed by N-acetylmuramate 1-kinase: tsaE.
- Chitobiose <=> N-Acetyl-D-glucosamine. Chitobiose + H2O <=> 2 N-Acetyl-D-glucosamine (R00022, EC 3.2.1.52). Catalysed by beta-N-acetylhexosaminidase: nagZ (N0Q91_10115).
- Uroporphyrinogen I <=> Coproporphyrinogen I. Uroporphyrinogen I <=> Coproporphyrinogen I + 4 CO2 (R04972, EC 4.1.1.37). Catalysed by uroporphyrinogen decarboxylase: hemE.
- Hydroxyproline <=> L-1-Pyrroline-3-hydroxy-5-carboxylate. Hydroxyproline + NAD+ <=> L-1-Pyrroline-3-hydroxy-5-carboxylate + NADH + H+ (R03291, EC 1.5.1.2). Catalysed by pyrroline-5-carboxylate reductase: proC.
- Hydroxyproline <=> L-1-Pyrroline-3-hydroxy-5-carboxylate. Hydroxyproline + NADP+ <=> L-1-Pyrroline-3-hydroxy-5-carboxylate + NADPH + H+ (R03293, EC 1.5.1.2). Catalysed by pyrroline-5-carboxylate reductase: proC.
- alpha-D-Ribose 1-phosphate <=> D-Ribose 5-phosphate (R01057, EC 5.4.2.7). Catalysed by phosphopentomutase: N0Q91_17255.
- UMP <=> UTP. UTP + H2O <=> UMP + Diphosphate (R00662, EC 3.6.1.9). Catalysed by nucleoside triphosphate diphosphatase: mazG.
- UMP <=> Uridine. UMP + H2O <=> Uridine + Orthophosphate (R00963, EC 3.1.3.5). Catalysed by 5'/3'-nucleotidase: surE.
- UMP <=> Uracil. UMP + Diphosphate <=> Uracil + 5-Phospho-alpha-D-ribose 1-diphosphate (R00966, EC 2.4.2.9). Catalysed by uracil phosphoribosyltransferase: upp (N0Q91_17265).
- myo-Inositol <=> 2,4,6/3,5-Pentahydroxycyclohexanone. myo-Inositol + NAD+ <=> 2,4,6/3,5-Pentahydroxycyclohexanone + NADH + H+ (R01183, EC 1.1.1.18). Catalysed by myo-inositol 2-dehydrogenase / D-chiro-inositol 1-dehydrogenase: iolG (N0Q91_23910).
- Menaquinone <=> Menaquinol. Menaquinone + H+ + NADH <=> Menaquinol + NAD+ (R02964, EC 1.6.5.2). Catalysed by NAD(P)H dehydrogenase (quinone): wrbA (N0Q91_09405).
- 4-Hydroxybenzoate <=> 3,4-Dihydroxybenzoate. 4-Hydroxybenzoate + Oxygen + NADPH + H+ <=> 3,4-Dihydroxybenzoate + NADP+ + H2O (R01298, EC 1.14.13.2). Catalysed by p-hydroxybenzoate 3-monooxygenase: pobA (N0Q91_25290).
- Carboxynorspermidine <=> Norspermidine. Carboxynorspermidine <=> Norspermidine + CO2 (R09082, EC 4.1.1.96). Catalysed by carboxynorspermidine decarboxylase: nspC (N0Q91_25690).
- UDP-N-acetylmuramoyl-L-alanyl-gamma-D-glutamyl-meso-2,6-diaminopimelate <=> UDP-N-acetylmuramoyl-L-alanyl-D-glutamyl-6-carboxy-L-lysyl-D-alanyl-D-alanine. ATP + UDP-N-acetylmuramoyl-L-alanyl-gamma-D-glutamyl-meso-2,6-diaminopimelate + D-Alanyl-D-alanine <=> ADP + Orthophosphate + UDP-N-acetylmuramoyl-L-alanyl-D-glutamyl-6-carboxy-L-lysyl-D-alanyl-D-alanine (R04617, EC 6.3.2.10). Catalysed by UDP-N-acetylmuramoyl-tripeptide--D-alanyl-D-alanine ligase: N0Q91_06610.
- UDP-N-acetylmuramoyl-L-alanyl-D-glutamyl-6-carboxy-L-lysyl-D-alanyl-D-alanine <=> Undecaprenyl-diphospho-N-acetylmuramoyl-L-alanyl-D-glutamyl-meso-2,6-diaminopimeloyl-D-alanyl-D-alanine. UDP-N-acetylmuramoyl-L-alanyl-D-glutamyl-6-carboxy-L-lysyl-D-alanyl-D-alanine + di-trans,poly-cis-Undecaprenyl phosphate <=> UMP + Undecaprenyl-diphospho-N-acetylmuramoyl-L-alanyl-D-glutamyl-meso-2,6-diaminopimeloyl-D-alanyl-D-alanine (R05630, EC 2.7.8.13). Catalysed by phospho-N-acetylmuramoyl-pentapeptide-transferase: mraY (N0Q91_06615).
- UDP-glucose <=> D-Glucose 1-phosphate. UDP-glucose + H2O <=> UMP + D-Glucose 1-phosphate (R00287, EC 3.6.1.9). Catalysed by nucleoside triphosphate diphosphatase: mazG.
- Cellobiose <=> D-Glucose. Cellobiose + H2O <=> 2 D-Glucose (R00306, EC 3.2.1.21). Catalysed by beta-glucosidase: N0Q91_03155.
- Cellodextrin <=> Cellobiose. Cellodextrin + (n-2) H2O <=> (n-2) D-Glucose + Cellobiose (R02887, EC 3.2.1.21). Catalysed by beta-glucosidase: N0Q91_03155.
- beta-D-Glucoside <=> D-Glucose. beta-D-Glucoside + H2O <=> D-Glucose + ROH (R03527, EC 3.2.1.21). Catalysed by beta-glucosidase: N0Q91_03155.
- 5-Dehydro-4-deoxy-D-glucarate <=> 2,5-Dioxopentanoate. 5-Dehydro-4-deoxy-D-glucarate <=> 2,5-Dioxopentanoate + H2O + CO2 (R02279, EC 4.2.1.41). Catalysed by 5-dehydro-4-deoxyglucarate dehydratase: kdgD (N0Q91_22385).
- O-Succinyl-L-homoserine <=> 2-Oxobutanoate. O-Succinyl-L-homoserine + H2O <=> 2-Oxobutanoate + Succinate + Ammonia (R00999, EC 2.5.1.48). Catalysed by cystathionine gamma-synthase: metB.
- O-Succinyl-L-homoserine <=> L-Homocysteine. O-Succinyl-L-homoserine + Hydrogen sulfide <=> L-Homocysteine + Succinate (R01288, EC 2.5.1.48, 2.5.1.-). Catalysed by cystathionine gamma-synthase: metB; O-succinylhomoserine sulfhydrylase: N0Q91_15350.
- (Indol-3-yl)acetamide <=> 3-Indoleacetonitrile. (Indol-3-yl)acetamide <=> 3-Indoleacetonitrile + H2O (R04020, EC 4.2.1.84). Catalysed by nitrile hydratase subunit alpha: nthA (N0Q91_06980); nitrile hydratase subunit beta: nthB (N0Q91_06985).
- 3-Hydroxyanthranilate <=> Cinnavalininate. 2 3-Hydroxyanthranilate + 4 Oxygen <=> Cinnavalininate + 2 Superoxide + 2 Hydrogen peroxide + 2 H+ (R02670, EC 1.11.1.21). Catalysed by catalase-peroxidase: katG.
- Nicotinate <=> Nicotinamide. Nicotinamide + H2O <=> Nicotinate + Ammonia (R01268, EC 3.5.1.19). Catalysed by nicotinamidase/pyrazinamidase: pncA (N0Q91_15060).
- Nicotinate D-ribonucleotide <=> Deamino-NAD+. Deamino-NAD+ + H2O <=> AMP + Nicotinate D-ribonucleotide (R03004, EC 3.6.1.22, 3.6.1.9). Catalysed by NAD+ diphosphatase: nudC (N0Q91_16825); nucleoside triphosphate diphosphatase: mazG.
- Nicotinate D-ribonucleotide <=> Nicotinate D-ribonucleoside. Nicotinate D-ribonucleotide + H2O <=> Nicotinate D-ribonucleoside + Orthophosphate (R03346, EC 3.1.3.5). Catalysed by 5'/3'-nucleotidase: surE.
- Nicotinate D-ribonucleoside <=> Nicotinate. Nicotinate D-ribonucleoside + Orthophosphate <=> Nicotinate + alpha-D-Ribose 1-phosphate + H+ (R02295, EC 2.4.2.1). Catalysed by purine-nucleoside phosphorylase: N0Q91_17275.
- dGDP <=> dGTP. dGTP + Pyruvate <=> dGDP + Phosphoenolpyruvate (R01858, EC 2.7.1.40). Catalysed by pyruvate kinase: pyk.
- dCDP <=> dCMP. ATP + dCMP <=> ADP + dCDP (R01665, EC 2.7.4.25). Catalysed by CMP/dCMP kinase: cmk.
- L-Alanine <=> D-Alanine (R00401, EC 5.1.1.1). Catalysed by alanine racemase: alr (N0Q91_12305).
- D-Arginine <=> 5-Guanidino-2-oxopentanoate. D-Arginine + 2-Oxo acid <=> 5-Guanidino-2-oxopentanoate + D-Amino acid (R02924, EC 2.6.1.21). Catalysed by D-alanine transaminase: N0Q91_21315.
- L-Arginine <=> 5-Guanidino-2-oxopentanoate. L-Arginine + Pyruvate <=> 5-Guanidino-2-oxopentanoate + L-Alanine (R08197, EC 2.6.1.84). Catalysed by arginine:pyruvate transaminase: N0Q91_15125.
- Pyridoxal phosphate <=> Pyridoxamine phosphate. Pyridoxamine phosphate + H2O + Oxygen <=> Pyridoxal phosphate + Ammonia + Hydrogen peroxide (R00277, EC 1.4.3.5). Catalysed by pyridoxamine 5'-phosphate oxidase: pdxH.
- Pyridoxamine phosphate <=> Pyridoxamine. ATP + Pyridoxamine <=> ADP + Pyridoxamine phosphate (R02493, EC 2.7.1.35). Catalysed by pyridoxine kinase: pdxY.
- 2-Dehydro-3-deoxy-D-gluconate <=> (4S)-4,6-Dihydroxy-2,5-dioxohexanoate. 2-Dehydro-3-deoxy-D-gluconate + NAD+ <=> (4S)-4,6-Dihydroxy-2,5-dioxohexanoate + NADH + H+ (R01542, EC 1.1.1.127). Catalysed by 2-dehydro-3-deoxy-D-gluconate 5-dehydrogenase: kduD (N0Q91_30745).
- Thymine <=> Thymidine. Thymidine + Orthophosphate <=> Thymine + 2-Deoxy-D-ribose 1-phosphate (R01570, EC 2.4.2.4). Catalysed by thymidine phosphorylase: deoA (N0Q91_17270).
- dTTP <=> dTMP. dTTP + H2O <=> dTMP + Diphosphate (R11323, EC 3.6.1.9). Catalysed by nucleoside triphosphate diphosphatase: mazG.
- Thymidine <=> dTMP. dTMP + H2O <=> Thymidine + Orthophosphate (R01569, EC 3.1.3.5). Catalysed by 5'/3'-nucleotidase: surE.
- Biotin <=> Biotinyl-5'-AMP. ATP + Biotin <=> Diphosphate + Biotinyl-5'-AMP (R01074, EC 6.3.4.15). Catalysed by BirA family transcriptional regulator, biotin operon repressor / biotin---[acetyl-CoA-carboxylase] ligase: N0Q91_11395.
- Biotinyl-5'-AMP <=> Holo-[carboxylase]. Biotinyl-5'-AMP + Apo-[carboxylase] <=> AMP + Holo-[carboxylase] (R05145, EC 6.3.4.15). Catalysed by BirA family transcriptional regulator, biotin operon repressor / biotin---[acetyl-CoA-carboxylase] ligase: N0Q91_11395.
- Urea <=> HCO3-. Urea + 2 H2O <=> HCO3- + 2 Ammonia (R13420, EC 3.5.1.5). Catalysed by urease subunit alpha: ureC (N0Q91_05105).
- Naringenin <=> Naringenin 7-O-beta-D-glucoside. Naringenin 7-O-beta-D-glucoside + H2O <=> Naringenin + beta-D-Glucose (R13081, EC 3.2.1.21). Catalysed by beta-glucosidase: N0Q91_03155.
- (S)-4-Hydroxymandelonitrile <=> Dhurrin. Dhurrin + H2O <=> (S)-4-Hydroxymandelonitrile + beta-D-Glucose (R10035, EC 3.2.1.21). Catalysed by beta-glucosidase: N0Q91_03155.
- Reduced FMN <=> Dimethylbenzimidazole. Reduced FMN + Oxygen <=> Dimethylbenzimidazole + D-Erythrose 4-phosphate + H2O (R09083, EC 1.13.11.79). Catalysed by 5,6-dimethylbenzimidazole synthase: bluB (N0Q91_08330).
- Formaldehyde <=> S-(Hydroxymethyl)glutathione. Glutathione + Formaldehyde <=> S-(Hydroxymethyl)glutathione (R06982, EC 4.4.1.22). Catalysed by S-(hydroxymethyl)glutathione synthase: gfa (N0Q91_26765).
- S-Formylglutathione <=> Formate. S-Formylglutathione + H2O <=> Formate + Glutathione (R00527, EC 3.1.2.12). Catalysed by S-formylglutathione hydrolase: fghA (N0Q91_10810), fghA (N0Q91_26690).
- Propanoate <=> Propanoyl-CoA. Acetyl-CoA + Propanoate <=> Acetate + Propanoyl-CoA (R00928, EC 2.8.3.1). Catalysed by propionate CoA-transferase: N0Q91_18085.
- Carboxyspermidine <=> Spermidine. Carboxyspermidine <=> Spermidine + CO2 (R09081, EC 4.1.1.96). Catalysed by carboxynorspermidine decarboxylase: nspC.
- L-Glutamate 5-semialdehyde <=> L-Glutamate. L-Glutamate 5-semialdehyde + NAD+ + H2O <=> L-Glutamate + NADH + H+ (R00245, EC 1.2.1.88). Catalysed by RHH-type transcriptional regulator, proline utilization regulon repressor / proline dehydrogenase / delta 1-pyrroline-5-carboxylate dehydrogenase: putA.
- 3'-Phosphoadenylyl sulfate <=> Adenylyl sulfate. 3'-Phosphoadenylyl sulfate + H2O <=> Adenylyl sulfate + Orthophosphate (R00508, EC 3.1.3.7). Catalysed by 3'(2'), 5'-bisphosphate nucleotidase: cysQ (N0Q91_05010), cysQ (N0Q91_29350).
- sn-Glycerol 3-phosphate <=> Glycerol. ATP + Glycerol <=> ADP + sn-Glycerol 3-phosphate (R00847, EC 2.7.1.30). Catalysed by glycerol kinase: glpK (N0Q91_23670).
- N-Acetyl-D-glucosamine 6-phosphate <=> D-Glucosamine 6-phosphate. N-Acetyl-D-glucosamine 6-phosphate + H2O <=> D-Glucosamine 6-phosphate + Acetate (R02059, EC 3.5.1.25). Catalysed by N-acetylglucosamine-6-phosphate deacetylase: nagA (N0Q91_16930).
- CDP-diacylglycerol <=> Phosphatidylglycerophosphate. CDP-diacylglycerol + sn-Glycerol 3-phosphate <=> CMP + Phosphatidylglycerophosphate (R01801, EC 2.7.8.5). Catalysed by CDP-diacylglycerol---glycerol-3-phosphate 3-phosphatidyltransferase: pgsA (N0Q91_12090).
- D-Glucose 6-phosphate <=> D-Fructose 6-phosphate (R00771, EC 5.3.1.9). Catalysed by glucose-6-phosphate isomerase: pgi.
- D-Ornithine <=> 5-Amino-2-oxopentanoic acid. D-Ornithine + 2-Oxo acid <=> 5-Amino-2-oxopentanoic acid + D-Amino acid (R02459, EC 2.6.1.21). Catalysed by D-alanine transaminase: N0Q91_21315.
- Glutathione <=> Cys-Gly. Glutathione + H2O <=> Cys-Gly + L-Glutamate (R00494, EC 3.4.19.13). Catalysed by gamma-glutamyltranspeptidase / glutathione hydrolase: ggt (N0Q91_25300).
- Cys-Gly <=> Glycine + L-Cysteine. Cys-Gly + H2O <=> L-Cysteine + Glycine (R00899, EC 3.4.11.2). Catalysed by aminopeptidase N: pepN (N0Q91_12755).
- Glutathione <=> (5-L-Glutamyl)-L-amino acid. Glutathione + L-Amino acid <=> Cys-Gly + (5-L-Glutamyl)-L-amino acid (R01262, EC 2.3.2.2). Catalysed by gamma-glutamyltranspeptidase / glutathione hydrolase: ggt.
- R-S-Glutathione <=> R-S-Cysteinylglycine. R-S-Glutathione + H2O <=> R-S-Cysteinylglycine + L-Glutamate (R03916, EC 2.3.2.2). Catalysed by gamma-glutamyltranspeptidase / glutathione hydrolase: ggt.
- R-S-Cysteinylglycine <=> S-Substituted L-cysteine. R-S-Cysteinylglycine + H2O <=> S-Substituted L-cysteine + Glycine (R04951, EC 3.4.11.2). Catalysed by aminopeptidase N: pepN.
- Glutathione disulfide <=> Glutathione. 2 Glutathione + NADP+ <=> Glutathione disulfide + NADPH + H+ (R00115, EC 1.8.1.7). Catalysed by glutathione reductase (NADPH): gor (N0Q91_08270).
- Glutathione disulfide <=> Glutathione. 2 Glutathione + ROOH <=> Glutathione disulfide + H2O + ROH (R12578, EC 1.11.1.27). Catalysed by glutaredoxin/glutathione-dependent peroxiredoxin: N0Q91_13335.
- Peptide <=> L-Proline. Peptide + H2O <=> L-Proline + Peptide (R00135, EC 3.4.11.5). Catalysed by proline iminopeptidase: pip (N0Q91_12365).
- ITP <=> IMP. ITP + H2O <=> IMP + Diphosphate (R00720, EC 3.6.1.66). Catalysed by XTP/dITP diphosphohydrolase: rdgB; nucleoside triphosphate diphosphatase: mazG.
- ITP <=> IDP. ATP + IDP <=> ADP + ITP (R00722, EC 2.7.4.6). Catalysed by nucleoside-diphosphate kinase: ndk.
- Acyl-[acyl-carrier protein] <=> trans-2,3-Dehydroacyl-[acyl-carrier protein]. Acyl-[acyl-carrier protein] + NADP+ <=> trans-2,3-Dehydroacyl-[acyl-carrier protein] + NADPH + H+ (R01404, EC 1.3.1.10). Catalysed by enoyl-[acyl-carrier protein] reductase I: fabI.
- Cob(I)alamin <=> Cobamide coenzyme. ATP + Cob(I)alamin <=> Triphosphate + Cobamide coenzyme (R01492, EC 2.5.1.17). Catalysed by cob(I)alamin adenosyltransferase: cobO.
- Deoxycytidine <=> dCMP. dCMP + H2O <=> Deoxycytidine + Orthophosphate (R01664, EC 3.1.3.5). Catalysed by 5'/3'-nucleotidase: surE.
- Pyridoxal <=> Pyridoxamine. Pyridoxamine + H2O + Oxygen <=> Pyridoxal + Ammonia + Hydrogen peroxide (R01710, EC 1.4.3.5). Catalysed by pyridoxamine 5'-phosphate oxidase: pdxH.
- Pyridoxal <=> Pyridoxine. Pyridoxine + Oxygen <=> Pyridoxal + Hydrogen peroxide (R01711, EC 1.4.3.5). Catalysed by pyridoxamine 5'-phosphate oxidase: pdxH.
- O-Acetyl-L-homoserine <=> L-Homocysteine. O-Acetyl-L-homoserine + Thiosulfate + Thioredoxin + H+ <=> L-Homocysteine + Sulfite + Thioredoxin disulfide + Acetate (R02026). Catalysed by cystathionine gamma-synthase: metB.
- Mannitol <=> D-Mannitol 1-phosphate. D-Mannitol 1-phosphate + H2O <=> Mannitol + Orthophosphate (R02167, EC 3.1.3.22). Catalysed by mannitol-1-/sugar-/sorbitol-6-phosphatase: N0Q91_30950.
- Nicotinamide-beta-riboside <=> Nicotinamide. Nicotinamide-beta-riboside + Orthophosphate <=> Nicotinamide + alpha-D-Ribose 1-phosphate (R02294, EC 2.4.2.1). Catalysed by purine-nucleoside phosphorylase: N0Q91_17275.
- Nicotinamide-beta-riboside <=> Nicotinamide D-ribonucleotide. Nicotinamide D-ribonucleotide + H2O <=> Nicotinamide-beta-riboside + Orthophosphate (R02323, EC 3.1.3.5). Catalysed by 5'/3'-nucleotidase: surE.
- Nicotinamide D-ribonucleotide <=> NAD+. NAD+ + H2O <=> AMP + Nicotinamide D-ribonucleotide (R00103, EC 3.6.1.22, 3.6.1.9). Catalysed by NAD+ diphosphatase: nudC; nucleoside triphosphate diphosphatase: mazG.
- L-Rhamnose <=> L-Rhamnulose (R02437, EC 5.3.1.14). Catalysed by L-rhamnose isomerase / sugar isomerase: rhaI (N0Q91_14880).
- Deoxycytidine <=> Deoxyuridine. Deoxycytidine + H2O <=> Deoxyuridine + Ammonia (R02485, EC 3.5.4.5). Catalysed by cytidine deaminase: N0Q91_17280.
- Deoxyuridine <=> dUMP. dUMP + H2O <=> Deoxyuridine + Orthophosphate (R02102, EC 3.1.3.5). Catalysed by 5'/3'-nucleotidase: surE.
- Deoxyuridine <=> Uracil. Deoxyuridine + Orthophosphate <=> Uracil + 2-Deoxy-D-ribose 1-phosphate (R02484, EC 2.4.2.4, 2.4.2.1). Catalysed by thymidine phosphorylase: deoA; purine-nucleoside phosphorylase: N0Q91_17275.
- beta-D-Fructose 6-phosphate <=> alpha-D-Glucose 6-phosphate. alpha-D-Glucose 6-phosphate <=> beta-D-Fructose 6-phosphate (R02740, EC 5.3.1.9). Catalysed by glucose-6-phosphate isomerase: pgi.
- 2-Deoxy-D-ribose 1-phosphate <=> 2-Deoxy-D-ribose 5-phosphate (R02749, EC 5.4.2.7). Catalysed by phosphopentomutase: N0Q91_17255.
- (3R)-3-Hydroxyacyl-[acyl-carrier protein] <=> trans-2,3-Dehydroacyl-[acyl-carrier protein]. (3R)-3-Hydroxyacyl-[acyl-carrier protein] <=> trans-2,3-Dehydroacyl-[acyl-carrier protein] + H2O (R10208, EC 4.2.1.59). Catalysed by 3-hydroxyacyl-[acyl-carrier protein] dehydratase / trans-2-decenoyl-[acyl-carrier protein] isomerase: fabA.
- UDP-N-acetylmuramoyl-L-alanine <=> UDP-N-acetylmuramoyl-L-alanyl-D-glutamate. ATP + UDP-N-acetylmuramoyl-L-alanine + D-Glutamate <=> ADP + Orthophosphate + UDP-N-acetylmuramoyl-L-alanyl-D-glutamate (R02783, EC 6.3.2.9). Catalysed by UDP-N-acetylmuramoylalanine--D-glutamate ligase: murD (N0Q91_06620).
- UDP-N-acetylmuramoyl-L-alanyl-gamma-D-glutamyl-L-lysine <=> UDPMurNAc(oyl-L-Ala-D-gamma-Glu-L-Lys-D-Ala-D-Ala). ATP + UDP-N-acetylmuramoyl-L-alanyl-gamma-D-glutamyl-L-lysine + D-Alanyl-D-alanine <=> ADP + Orthophosphate + UDPMurNAc(oyl-L-Ala-D-gamma-Glu-L-Lys-D-Ala-D-Ala) (R04573, EC 6.3.2.10). Catalysed by UDP-N-acetylmuramoyl-tripeptide--D-alanyl-D-alanine ligase: N0Q91_06610.
- UDPMurNAc(oyl-L-Ala-D-gamma-Glu-L-Lys-D-Ala-D-Ala) <=> MurAc(oyl-L-Ala-D-gamma-Glu-L-Lys-D-Ala-D-Ala)-diphospho-undecaprenol. UDPMurNAc(oyl-L-Ala-D-gamma-Glu-L-Lys-D-Ala-D-Ala) + di-trans,poly-cis-Undecaprenyl phosphate <=> UMP + MurAc(oyl-L-Ala-D-gamma-Glu-L-Lys-D-Ala-D-Ala)-diphospho-undecaprenol (R05629, EC 2.7.8.13). Catalysed by phospho-N-acetylmuramoyl-pentapeptide-transferase: mraY.
- XTP <=> Xanthosine 5'-phosphate. XTP + H2O <=> Xanthosine 5'-phosphate + Diphosphate (R02720, EC 3.6.1.66). Catalysed by XTP/dITP diphosphohydrolase: rdgB.
- O-Acetyl-L-homoserine <=> L-Cystathionine. O-Acetyl-L-homoserine + L-Cysteine <=> L-Cystathionine + Acetate (R03217, EC 2.5.1.48). Catalysed by cystathionine gamma-synthase: metB.
- 3-Carboxy-cis,cis-muconate <=> 3,4-Dihydroxybenzoate. 3,4-Dihydroxybenzoate + Oxygen <=> 3-Carboxy-cis,cis-muconate (R01631, EC 1.13.11.3). Catalysed by protocatechuate 3,4-dioxygenase, alpha subunit: pcaG (N0Q91_25255); protocatechuate 3,4-dioxygenase, beta subunit: pcaH (N0Q91_25260).
- 3'-AMP <=> Adenosine. 3'-AMP + H2O <=> Adenosine + Orthophosphate (R01562, EC 3.1.3.6). Catalysed by 5'/3'-nucleotidase: surE.
- 3'-UMP <=> Uridine. 3'-UMP + H2O <=> Uridine + Orthophosphate (R01877, EC 3.1.3.6). Catalysed by 5'/3'-nucleotidase: surE.
- Carbamate <=> Carbamoyl phosphate. ATP + Carbamate <=> ADP + Carbamoyl phosphate (R01395, EC 6.3.5.5). Catalysed by carbamoyl-phosphate synthase large subunit: carB; carbamoyl-phosphate synthase small subunit: carA.
- D-Allose 6-phosphate <=> D-Allulose 6-phosphate (R09030, EC 5.3.1.6). Catalysed by ribose 5-phosphate isomerase B: rpiB.
- Phylloquinone <=> Phylloquinol. Phylloquinone + NADH + H+ <=> Phylloquinol + NAD+ (R03816, EC 1.6.5.2). Catalysed by NAD(P)H dehydrogenase (quinone): wrbA.
- Glutaminyl-tRNA <=> L-Glutamyl-tRNA(Gln). Glutaminyl-tRNA + L-Glutamate + Orthophosphate + ADP <=> L-Glutamyl-tRNA(Gln) + L-Glutamine + ATP + H2O (R03905, EC 6.3.5.7). Catalysed by aspartyl-tRNA(Asn)/glutamyl-tRNA(Gln) amidotransferase subunit B: gatB (N0Q91_11200); aspartyl-tRNA(Asn)/glutamyl-tRNA(Gln) amidotransferase subunit C: gatC (N0Q91_11215).
- 3'-CMP <=> Cytidine. 3'-CMP + H2O <=> Cytidine + Orthophosphate (R02370, EC 3.1.3.6). Catalysed by 5'/3'-nucleotidase: surE.
- 3-Hydroxyisovaleryl-CoA <=> 3-Methylcrotonyl-CoA. 3-Hydroxyisovaleryl-CoA <=> 3-Methylcrotonyl-CoA + H2O (R04137, EC 4.2.1.17). Catalysed by enoyl-CoA hydratase: N0Q91_16100.
- (2S,3S)-3-Hydroxy-2-methylbutanoyl-CoA <=> 2-Methylbut-2-enoyl-CoA. (2S,3S)-3-Hydroxy-2-methylbutanoyl-CoA <=> 2-Methylbut-2-enoyl-CoA + H2O (R04204, EC 4.2.1.17). Catalysed by enoyl-CoA hydratase: N0Q91_16100.
- trans-3-Hydroxy-L-proline <=> 1-Pyrroline-2-carboxylate. trans-3-Hydroxy-L-proline <=> 1-Pyrroline-2-carboxylate + H2O (R04374, EC 4.2.1.77). Catalysed by trans-L-3-hydroxyproline dehydratase: N0Q91_27130.
- Phenylpropanoate <=> cis-3-(Carboxy-ethyl)-3,5-cyclo-hexadiene-1,2-diol. Phenylpropanoate + Oxygen + NADH + H+ <=> cis-3-(Carboxy-ethyl)-3,5-cyclo-hexadiene-1,2-diol + NAD+ (R06782, EC 1.14.12.19). Catalysed by 3-phenylpropionate/trans-cinnamate dioxygenase ferredoxin reductase component: N0Q91_13940.
- L-Selenocysteine <=> L-Selenocystathionine. O-Phosphorylhomoserine + L-Selenocysteine <=> L-Selenocystathionine + Orthophosphate (R04944, EC 2.5.1.48). Catalysed by cystathionine gamma-synthase: metB.
- L-Selenocysteine <=> L-Selenocystathionine. O-Succinyl-L-homoserine + L-Selenocysteine <=> L-Selenocystathionine + Succinate (R04946, EC 2.5.1.48). Catalysed by cystathionine gamma-synthase: metB.
- Guanosine 3'-phosphate <=> Guanosine. Guanosine 3'-phosphate + H2O <=> Guanosine + Orthophosphate (R02148, EC 3.1.3.6). Catalysed by 5'/3'-nucleotidase: surE.
- Chloroacetic acid <=> Glycolate. Chloroacetic acid + H2O <=> Glycolate + Hydrochloric acid (R05287, EC 3.8.1.2). Catalysed by 2-haloacid dehalogenase: N0Q91_13060.
- 1D-chiro-Inositol <=> 1-Keto-D-chiro-inositol. 1D-chiro-Inositol + NAD+ <=> 1-Keto-D-chiro-inositol + NADH + H+ (R09951, EC 1.1.1.369). Catalysed by myo-inositol 2-dehydrogenase / D-chiro-inositol 1-dehydrogenase: iolG.
- Linamarin <=> Acetone cyanohydrin. Linamarin + H2O <=> Acetone cyanohydrin + beta-D-Glucose (R10040, EC 3.2.1.21). Catalysed by beta-glucosidase: N0Q91_03155.
- Acyl-[acyl-carrier protein] <=> Acyl phosphate. Acyl-[acyl-carrier protein] + Orthophosphate <=> Acyl phosphate + Acyl-carrier protein (R12240, EC 2.3.1.274). Catalysed by phosphate acyltransferase: plsX (N0Q91_11835).
- Daidzin <=> Daidzein. Daidzin + H2O <=> Daidzein + beta-D-Glucose (R13051, EC 3.2.1.21). Catalysed by beta-glucosidase: N0Q91_03155.
- Acyl-[acyl-carrier protein] + Malonyl-[acyl-carrier protein] <=> 3-Oxoacyl-[acyl-carrier protein] + CO2 + Acyl-carrier protein (R02768, EC 2.3.1.41). Catalysed by 3-oxoacyl-[acyl-carrier-protein] synthase I: fabB.

## Other genes on the map
- ccoO (N0Q91_01920): cytochrome c oxidase cbb3-type subunit II [K00405]
- atpA (N0Q91_19260): F-type H+/Na+-transporting ATPase subunit alpha [K02111; EC 7.1.2.2, 7.2.2.1]
- atpD (N0Q91_19270): F-type H+/Na+-transporting ATPase subunit beta [K02112; EC 7.1.2.2, 7.2.2.1]
- ctaD (N0Q91_04865): cytochrome c oxidase subunit I [K02274; EC 7.1.1.9]
- ctaD (N0Q91_13390): cytochrome c oxidase subunit I [K02274; EC 7.1.1.9]
- cyoD (N0Q91_24365): cytochrome o ubiquinol oxidase subunit IV [K02300]
- pbpC (N0Q91_29790): penicillin-binding protein 1C [K05367; EC 2.4.99.28]

The pathway described above: Metabolic pathways - Sinorhizobium prairiense
KEGG pathway spre01100

## Modules complete in this genome
- Histidine biosynthesis, PRPP => histidine (M00026)
- De novo purine biosynthesis, PRPP + glutamine => IMP (M00048)
- Adenine ribonucleotide biosynthesis, IMP => ADP,ATP (M00049)
- Cytochrome c oxidase, cbb3-type (M00156)
- Polyamine biosynthesis, arginine => ornithine => putrescine (M00134)
- NADH:quinone oxidoreductase, prokaryotes (M00144)
- Succinate dehydrogenase, prokaryotes (M00149)
- Citrate cycle, first carbon oxidation, oxaloacetate => 2-oxoglutarate (M00010)
- Gluconeogenesis, oxaloacetate => fructose-6P (M00003)
- Pentose phosphate pathway, oxidative phase, glucose-6P => ribulose-5P (M00006)
- Pentose phosphate pathway, non-oxidative phase, fructose-6P => ribose-5P (M00007)
- Entner-Doudoroff pathway, glucose-6P => glyceraldehyde-3P + pyruvate (M00008)
- Cytochrome c oxidase, prokaryotes (M00155)
- Galactonate degradation, De Ley-Doudoroff pathway, galactonate => glycerate-3P (M00552)
- Assimilatory nitrate reduction, nitrate => ammonia (M00531)
- Isoleucine biosynthesis, threonine => 2-oxobutanoate => isoleucine (M00570)
- F-type ATPase, prokaryotes and chloroplasts (M00157)
- Phosphate acetyltransferase-acetate kinase pathway, acetyl-CoA => acetate (M00579)
- Leucine biosynthesis, 2-oxoisovalerate => 2-oxoisocaproate (M00432)
- Lipoic acid biosynthesis, plants and bacteria, octanoyl-ACP => dihydrolipoyl-E2/H (M00881)
- Proline degradation, proline => glutamate (M00970)
- UDP-GlcNAc biosynthesis, prokaryotes, Fru-6P => UDP-GlcNAc (M00909)
- UDP-MurNAc biosynthesis, Fru-6P => UDP-MurNAc (M00995)
- PreQ1 biosynthesis, GTP => 7-Aminomethyl-7-deazaguanine (M00988)
- UDP-Xyl/L-Ara biosynthesis, UDP-Glc => UDP-Xyl => UDP-L-Ala (M00997)
- UDP-GlcA/GalA biosynthesis, UDP-Glc => UDP-GlcA => UDP-GalA (M00999)
